NAD metabolism in Bifidobacterium animalis lactis Bl 04 ATCC SD5219
Subsystem of AGORA2 Bifidobacterium animalis lactis Bl 04 ATCC SD5219, a genome-scale metabolic model of Bifidobacterium animalis lactis Bl 04 ATCC SD5219, version 2.01. It holds 10 reactions and 13 genes.

1. NAD Kinase, EC 2.7.1.23
   ATP + NAD+ → ADP + H+ + NADP+  (cytosol)
   Genes: 580050.13.peg.750

2. NAD kinase (dTTP), EC 2.7.1.23
   dTTP + NAD+ → dTDP + H+ + NADP+  (cytosol)
   Genes: 580050.13.peg.750

3. NAD(P) transhydrogenase (B-specific), EC 1.6.1.1
   NAD+ + NADPH ⇌ NADH + NADP+  (cytosol)
   Genes: (580050.13.peg.908 or 580050.13.peg.907) or 580050.13.peg.906

4. NAD(P) transhydrogenase, EC 1.6.1.1
   2 H+ [extracellular space] + NADH [cytosol] + NADP+ [cytosol] → 2 H+ [cytosol] + NAD+ [cytosol] + NADPH [cytosol]
   Genes: 580050.13.peg.906 and (580050.13.peg.908 or 580050.13.peg.907)

5. NAD synthase (nh3), EC 6.3.1.5, 6.3.5.1
   ATP + Deamino-NAD+ + Ammonium → AMP + H+ + NAD+ + Diphosphate  (cytosol)
   Genes: 580050.3.1082.peg or 580050.3.1563.peg or 580050.3.1564.peg

6. NAD Synthase (Glutamine-Hydrolysing), EC 6.3.5.1
   ATP + Deamino-NAD+ + L-glutamine + H2O → AMP + L-glutamate + H+ + NAD+ + Diphosphate  (cytosol)
   Genes: 580050.13.peg.1579 or 580050.13.peg.1090 or 580050.13.peg.1578

7. NAPRTase, EC 2.4.2.11
   H+ + Nicotinate + 5-Phospho-alpha-D-ribose 1-diphosphate → Nicotinate D-ribonucleotide + Diphosphate  (cytosol)
   Genes: 580050.13.peg.293

8. Nicotinate-Nucleotide Adenylyltransferase, EC 2.7.7.1, 2.7.7.18
   ATP + H+ + Nicotinate D-ribonucleotide → Deamino-NAD+ + Diphosphate  (cytosol)
   Genes: 580050.3.751.peg

9. Nicotinate-nucleotide dimethylbenzimidazole phosphoribosyltransferase, EC 2.4.2.21
   5,6-Dimethylbenzimidazole + Nicotinate D-ribonucleotide → N1-(5-Phospho-alpha-D-ribosyl)-5,6-dimethylbenzimidazole + H+ + Nicotinate  (cytosol)

10. Nicotinate D-Ribonucleotide Phosphohydrolase, EC 3.1.3.-, 3.1.3.5
   H2O + Nicotinate D-ribonucleotide → Nicotinate D-ribonucleoside + phosphate  (cytosol)
   Genes: 580050.13.peg.476